# Degradation of aromatic compounds - Burkholderia thailandensis MSMB59
KEGG pathway btv01220
Organism: Burkholderia thailandensis MSMB59 (Prokaryotes > Bacteria > Betaproteobacteria > Burkholderia)
Genes are placed on KEGG's reference pathway by orthology. The organism may not use every step.
Only part of this genome's gene assignments is listed here.
Class: Pathway map

Microorganisms are known to be capable of degrading diverse chemical substances including man-made chemicals in the environment that are mostly aromatic compounds. This diagram illustrates combination patterns of reaction modules for biodegradation of aromatic compounds, consisting of three main types of ring dihydroxylation modules, followed by meta- or ortho-cleavage modules, together with an optional preprocessing module for converting methyl group to carboxyl group on the aromatic ring.

Benzoate degradation, benzoate => catechol / methylbenzoate => methylcatechol (module M00551, complete in this genome):
(1) Benzoate => (1R,6S)-1,6-Dihydroxycyclohexa-2,4-diene-1-carboxylate. Benzoate + NADH + H+ + Oxygen <=> (1R,6S)-1,6-Dihydroxycyclohexa-2,4-diene-1-carboxylate + NAD+ (R05621, EC 1.14.12.10). Catalysed by benzoate/toluate 1,2-dioxygenase subunit alpha: benA (BTHA_4618); benzoate/toluate 1,2-dioxygenase subunit beta: benB (BTHA_4619); benzoate/toluate 1,2-dioxygenase reductase component: benC (BTHA_4620).
(2) (1R,6S)-1,6-Dihydroxycyclohexa-2,4-diene-1-carboxylate => Catechol. (1R,6S)-1,6-Dihydroxycyclohexa-2,4-diene-1-carboxylate + NAD+ <=> Catechol + NADH + CO2 + H+ (R00813, EC 1.3.1.25). Catalysed by dihydroxycyclohexadiene carboxylate dehydrogenase: BTHA_4621.
(3) New starting compound: Toluate => cis-1,2-Dihydroxy-4-methylcyclohexa-3,5-diene-1-carboxylate. Toluate + Oxygen + NADH + H+ <=> cis-1,2-Dihydroxy-4-methylcyclohexa-3,5-diene-1-carboxylate + NAD+ (R05290, EC 1.14.12.-). Catalysed by benzoate/toluate 1,2-dioxygenase subunit alpha: benA; benzoate/toluate 1,2-dioxygenase subunit beta: benB; benzoate/toluate 1,2-dioxygenase reductase component: benC.
(4) cis-1,2-Dihydroxy-4-methylcyclohexa-3,5-diene-1-carboxylate => 4-Methylcatechol. cis-1,2-Dihydroxy-4-methylcyclohexa-3,5-diene-1-carboxylate + NAD+ <=> 4-Methylcatechol + CO2 + NADH + H+ (R05292, EC 1.3.1.67). Catalysed by dihydroxycyclohexadiene carboxylate dehydrogenase: BTHA_4621.
(5) New starting compound: o-Toluate => 1,2-Dihydroxy-6-methylcyclohexa-3,5-dienecarboxylate. o-Toluate + Oxygen + NADH + H+ <=> 1,2-Dihydroxy-6-methylcyclohexa-3,5-dienecarboxylate + NAD+ (R05428, EC 1.14.12.-). Catalysed by benzoate/toluate 1,2-dioxygenase subunit alpha: benA; benzoate/toluate 1,2-dioxygenase subunit beta: benB; benzoate/toluate 1,2-dioxygenase reductase component: benC.
(6) 1,2-Dihydroxy-6-methylcyclohexa-3,5-dienecarboxylate => 2,3-Dihydroxytoluene. 1,2-Dihydroxy-6-methylcyclohexa-3,5-dienecarboxylate + NAD+ <=> 2,3-Dihydroxytoluene + NADH + CO2 + H+ (R05314, EC 1.3.1.68). Catalysed by dihydroxycyclohexadiene carboxylate dehydrogenase: BTHA_4621.
(7) New starting compound: m-Methylbenzoate => 1,6-Dihydroxy-5-methylcyclohexa-2,4-dienecarboxylate. m-Methylbenzoate + NADH + Oxygen + H+ <=> 1,6-Dihydroxy-5-methylcyclohexa-2,4-dienecarboxylate + NAD+ (R05665, EC 1.14.12.-). Catalysed by benzoate/toluate 1,2-dioxygenase subunit alpha: benA; benzoate/toluate 1,2-dioxygenase subunit beta: benB; benzoate/toluate 1,2-dioxygenase reductase component: benC.
(8) 1,6-Dihydroxy-5-methylcyclohexa-2,4-dienecarboxylate => 2,3-Dihydroxytoluene. 1,6-Dihydroxy-5-methylcyclohexa-2,4-dienecarboxylate + NAD+ <=> 2,3-Dihydroxytoluene + CO2 + NADH + H+ (R05309, EC 1.3.1.-). Catalysed by dihydroxycyclohexadiene carboxylate dehydrogenase: BTHA_4621.

Homoprotocatechuate degradation, homoprotocatechuate => 2-oxohept-3-enedioate (module M00533, complete in this genome):
(1) 3,4-Dihydroxyphenylacetate => 2-Hydroxy-5-carboxymethylmuconate semialdehyde. 3,4-Dihydroxyphenylacetate + Oxygen <=> 2-Hydroxy-5-carboxymethylmuconate semialdehyde (R03303, EC 1.13.11.15). Catalysed by 3,4-dihydroxyphenylacetate 2,3-dioxygenase: hpaD (BTHA_5723).
(2) 2-Hydroxy-5-carboxymethylmuconate semialdehyde => 5-Carboxymethyl-2-hydroxymuconate. 2-Hydroxy-5-carboxymethylmuconate semialdehyde + NAD+ + H2O <=> 5-Carboxymethyl-2-hydroxymuconate + NADH + H+ (R04418, EC 1.2.1.60). Catalysed by 5-carboxymethyl-2-hydroxymuconic-semialdehyde dehydrogenase: hpaE (BTHA_5722).
(3) 5-Carboxymethyl-2-hydroxymuconate <=> 5-Carboxy-2-oxohept-3-enedioate (R04379, EC 5.3.3.10). Catalysed by 5-carboxymethyl-2-hydroxymuconate isomerase: BTHA_5724.
(4) 5-Carboxy-2-oxohept-3-enedioate => 2-Hydroxyhepta-2,4-dienedioate. 5-Carboxy-2-oxohept-3-enedioate <=> 2-Hydroxyhepta-2,4-dienedioate + CO2 (R04380, EC 4.1.1.68). Catalysed by 5-oxopent-3-ene-1,2,5-tricarboxylate decarboxylase / 2-hydroxyhepta-2,4-diene-1,7-dioate isomerase: hpaG (BTHA_5720), hpaG (BTHA_5721).
(5) 2-Hydroxyhepta-2,4-dienedioate => 2-Oxohept-3-enedioate. 2-Oxohept-3-enedioate <=> 2-Hydroxyhepta-2,4-dienedioate (R04134, EC 5.3.3.-). Catalysed by 5-oxopent-3-ene-1,2,5-tricarboxylate decarboxylase / 2-hydroxyhepta-2,4-diene-1,7-dioate isomerase: hpaG.

Catechol ortho-cleavage, catechol => 3-oxoadipate (module M00568, complete in this genome):
(1) Catechol => cis,cis-Muconate. Catechol + Oxygen <=> cis,cis-Muconate (R00817, EC 1.13.11.1). Catalysed by catechol 1,2-dioxygenase: catA (BTHA_4608).
(2) cis,cis-Muconate <=> (S)-5-Oxo-2,5-dihydrofuran-2-acetate (R06989, EC 5.5.1.1). Catalysed by muconate cycloisomerase: catB (BTHA_4607).
(3) (S)-5-Oxo-2,5-dihydrofuran-2-acetate <=> 2-Oxo-2,3-dihydrofuran-5-acetate (R06990, EC 5.3.3.4). Catalysed by muconolactone D-isomerase: catC (BTHA_4609).
(4) 2-Oxo-2,3-dihydrofuran-5-acetate => 3-Oxoadipate. 2-Oxo-2,3-dihydrofuran-5-acetate + H2O <=> 3-Oxoadipate (R02991, EC 3.1.1.24). Catalysed by 3-oxoadipate enol-lactonase: pcaD (BTHA_5046).

Further reactions:
- 2-Hydroxymuconate <=> gamma-Oxalocrotonate (R03966, EC 5.3.2.6). Catalysed by 4-oxalocrotonate tautomerase: BTHA_4502, dmpI (BTHA_4760), dmpI (BTHA_5361).
- 4-Hydroxy-2-oxopentanoate => Pyruvate + Acetaldehyde. Acetaldehyde + Pyruvate <=> 4-Hydroxy-2-oxopentanoate (R00750, EC 4.1.3.39). Catalysed by 4-hydroxy 2-oxovalerate aldolase: dmpG (BTHA_4520).
- Acetaldehyde => Acetyl-CoA. Acetaldehyde + CoA + NAD+ <=> Acetyl-CoA + NADH + H+ (R00228, EC 1.2.1.10). Catalysed by acetaldehyde dehydrogenase: BTHA_4521.
- 2-Hydroxy-5-methyl-cis,cis-muconate <=> 2-Oxo-5-methyl-cis-muconate (R05389, EC 5.3.2.6). Catalysed by 4-oxalocrotonate tautomerase: BTHA_4502, dmpI.
- trans-Cinnamate => cis-3-(3-Carboxyethenyl)-3,5-cyclohexadiene-1,2-diol. trans-Cinnamate + Oxygen + NADH + H+ <=> cis-3-(3-Carboxyethenyl)-3,5-cyclohexadiene-1,2-diol + NAD+ (R06783, EC 1.14.12.19). Catalysed by 3-phenylpropionate/trans-cinnamate dioxygenase ferredoxin reductase component: BTHA_3699; 3-phenylpropionate/trans-cinnamate dioxygenase ferredoxin component: BTHA_3687.
- trans-3-Hydroxycinnamate => trans-2,3-Dihydroxycinnamate. trans-3-Hydroxycinnamate + Oxygen + NADH + H+ <=> trans-2,3-Dihydroxycinnamate + H2O + NAD+ (R06787, EC 1.14.13.127). Catalysed by 3-(3-hydroxy-phenyl)propionate hydroxylase: BTHA_1179.
- p-Tolualdehyde => Toluate. p-Tolualdehyde + NADP+ + H2O <=> Toluate + NADPH + H+ (R05289, EC 1.2.1.28). Catalysed by benzaldehyde dehydrogenase (NAD): BTHA_3215.
- 2-Methylbenzaldehyde => o-Toluate. 2-Methylbenzaldehyde + NADP+ + H2O <=> o-Toluate + NADPH + H+ (R05663, EC 1.2.1.28). Catalysed by benzaldehyde dehydrogenase (NAD): BTHA_3215.
- 3-Methylbenzaldehyde => m-Methylbenzoate. 3-Methylbenzaldehyde + NADP+ + H2O <=> m-Methylbenzoate + NADPH + H+ (R05664, EC 1.2.1.28). Catalysed by benzaldehyde dehydrogenase (NAD): BTHA_3215.
- Benzaldehyde => Benzoate. Benzaldehyde + NAD+ + H2O <=> Benzoate + NADH + H+ (R01419, EC 1.2.1.28). Catalysed by benzaldehyde dehydrogenase (NAD): BTHA_3215.
- 4-Methylcatechol => 3-Methyl-cis,cis-hexadienedioate. 4-Methylcatechol + Oxygen <=> 3-Methyl-cis,cis-hexadienedioate (R05299, EC 1.13.11.1). Catalysed by catechol 1,2-dioxygenase: catA.
- 3-Methyl-cis,cis-hexadienedioate <=> 3-Methylmuconolactone (R09229, EC 5.5.1.1). Catalysed by muconate cycloisomerase: catB.
- Toluate => cis-1,2-Dihydroxy-4-methylcyclohexa-3,5-diene-1-carboxylate. Toluate + Oxygen + NADPH + H+ <=> cis-1,2-Dihydroxy-4-methylcyclohexa-3,5-diene-1-carboxylate + NADP+ (R05291, EC 1.14.12.-). Catalysed by benzoate/toluate 1,2-dioxygenase subunit alpha: benA; benzoate/toluate 1,2-dioxygenase subunit beta: benB; benzoate/toluate 1,2-dioxygenase reductase component: benC.
- cis-1,2-Dihydroxy-4-methylcyclohexa-3,5-diene-1-carboxylate => 4-Methylcatechol. cis-1,2-Dihydroxy-4-methylcyclohexa-3,5-diene-1-carboxylate + NADP+ <=> 4-Methylcatechol + CO2 + NADPH + H+ (R05293, EC 1.3.1.67). Catalysed by dihydroxycyclohexadiene carboxylate dehydrogenase: BTHA_4621.
- 3,4-Dihydroxybenzoate => 3-Carboxy-cis,cis-muconate. 3,4-Dihydroxybenzoate + Oxygen <=> 3-Carboxy-cis,cis-muconate (R01631, EC 1.13.11.3). Catalysed by protocatechuate 3,4-dioxygenase, alpha subunit: pcaG (BTHA_4030); protocatechuate 3,4-dioxygenase, beta subunit: pcaH (BTHA_4029).
- 3-Carboxy-cis,cis-muconate => 2-Carboxy-2,5-dihydro-5-oxofuran-2-acetate. 2-Carboxy-2,5-dihydro-5-oxofuran-2-acetate <=> 3-Carboxy-cis,cis-muconate (R03307, EC 5.5.1.2). Catalysed by 3-carboxy-cis,cis-muconate cycloisomerase: pcaB (BTHA_5047).
- 2-Carboxy-2,5-dihydro-5-oxofuran-2-acetate => 2-Oxo-2,3-dihydrofuran-5-acetate. 2-Carboxy-2,5-dihydro-5-oxofuran-2-acetate <=> 2-Oxo-2,3-dihydrofuran-5-acetate + CO2 (R03470, EC 4.1.1.44). Catalysed by 4-carboxymuconolactone decarboxylase: BTHA_2040, BTHA_3731, pcaC (BTHA_5045), BTHA_5116.
- 4-Hydroxybenzoate => 3,4-Dihydroxybenzoate. 4-Hydroxybenzoate + Oxygen + NADPH + H+ <=> 3,4-Dihydroxybenzoate + NADP+ + H2O (R01298, EC 1.14.13.2). Catalysed by p-hydroxybenzoate 3-monooxygenase: BTHA_5050.
- Benzoate => (1R,6S)-1,6-Dihydroxycyclohexa-2,4-diene-1-carboxylate. Benzoate + NADPH + H+ + Oxygen <=> (1R,6S)-1,6-Dihydroxycyclohexa-2,4-diene-1-carboxylate + NADP+ (R05622, EC 1.14.12.10). Catalysed by benzoate/toluate 1,2-dioxygenase subunit alpha: benA; benzoate/toluate 1,2-dioxygenase subunit beta: benB; benzoate/toluate 1,2-dioxygenase reductase component: benC.
- 3-Hydroxybenzaldehyde => 3-Hydroxybenzoate. 3-Hydroxybenzaldehyde + NAD+ + H2O <=> 3-Hydroxybenzoate + NADH + H+ (R07667, EC 1.2.1.28). Catalysed by benzaldehyde dehydrogenase (NAD): BTHA_3215.
- Phenol => 4-Hydroxybenzoate. 4-Hydroxybenzoate <=> Phenol + CO2 (R01238, EC 4.1.1.61). Catalysed by flavin prenyltransferase: BTHA_845.
- 4-Hydroxyphenylacetate => 3,4-Dihydroxyphenylacetate. 4-Hydroxyphenylacetate + Oxygen + NADH + H+ <=> 3,4-Dihydroxyphenylacetate + NAD+ + H2O (R02698, EC 1.14.14.9). Catalysed by flavin reductase (NADH): hpaC (BTHA_4769).
- 3-(3-Hydroxyphenyl)propanoic acid => 3-(2,3-Dihydroxyphenyl)propanoate. 3-(3-Hydroxyphenyl)propanoic acid + Oxygen + NADH + H+ <=> 3-(2,3-Dihydroxyphenyl)propanoate + H2O + NAD+ (R06786, EC 1.14.13.127). Catalysed by 3-(3-hydroxy-phenyl)propionate hydroxylase: BTHA_1179.
- Phenylpropanoate => cis-3-(Carboxy-ethyl)-3,5-cyclo-hexadiene-1,2-diol. Phenylpropanoate + Oxygen + NADH + H+ <=> cis-3-(Carboxy-ethyl)-3,5-cyclo-hexadiene-1,2-diol + NAD+ (R06782, EC 1.14.12.19). Catalysed by 3-phenylpropionate/trans-cinnamate dioxygenase ferredoxin reductase component: BTHA_3699; 3-phenylpropionate/trans-cinnamate dioxygenase ferredoxin component: BTHA_3687.
- 1-Hydroxymethylnaphthalene => 1-Naphthaldehyde. 1-Hydroxymethylnaphthalene + NAD+ <=> 1-Naphthaldehyde + NADH + H+ (R06917, EC 1.1.1.1). Catalysed by S-(hydroxymethyl)glutathione dehydrogenase / alcohol dehydrogenase: BTHA_3235; alcohol dehydrogenase: BTHA_2167.
- (2-Naphthyl)methanol => 2-Naphthaldehyde. (2-Naphthyl)methanol + NAD+ <=> 2-Naphthaldehyde + NADH + H+ (R06927, EC 1.1.1.1). Catalysed by S-(hydroxymethyl)glutathione dehydrogenase / alcohol dehydrogenase: BTHA_3235; alcohol dehydrogenase: BTHA_2167.
- 2-Fluorobenzoate => 6-Fluorocyclohexadiene-cis,cis-1,2-diol-1-carboxylate. 2-Fluorobenzoate + NADH + H+ + Oxygen <=> 6-Fluorocyclohexadiene-cis,cis-1,2-diol-1-carboxylate + NAD+ (R08101, EC 1.14.12.10). Catalysed by benzoate/toluate 1,2-dioxygenase subunit alpha: benA; benzoate/toluate 1,2-dioxygenase subunit beta: benB; benzoate/toluate 1,2-dioxygenase reductase component: benC.
- 3-Fluorobenzoate => 5-Fluorocyclohexadiene-cis,cis-1,2-diol-1-carboxylate. 3-Fluorobenzoate + NADH + H+ + Oxygen <=> 5-Fluorocyclohexadiene-cis,cis-1,2-diol-1-carboxylate + NAD+ (R08109, EC 1.14.12.10). Catalysed by benzoate/toluate 1,2-dioxygenase subunit alpha: benA; benzoate/toluate 1,2-dioxygenase subunit beta: benB; benzoate/toluate 1,2-dioxygenase reductase component: benC.
- 5-Fluorocyclohexadiene-cis,cis-1,2-diol-1-carboxylate => 4-Fluorocatechol. 5-Fluorocyclohexadiene-cis,cis-1,2-diol-1-carboxylate + NAD+ <=> 4-Fluorocatechol + NADH + CO2 + H+ (R08112, EC 1.3.1.25). Catalysed by dihydroxycyclohexadiene carboxylate dehydrogenase: BTHA_4621.
- 4-Fluorobenzoate => 4-Fluorocyclohexadiene-cis,cis-1,2-diol-1-carboxylate. 4-Fluorobenzoate + NADH + H+ + Oxygen <=> 4-Fluorocyclohexadiene-cis,cis-1,2-diol-1-carboxylate + NAD+ (R08110, EC 1.14.12.10). Catalysed by benzoate/toluate 1,2-dioxygenase subunit alpha: benA; benzoate/toluate 1,2-dioxygenase subunit beta: benB; benzoate/toluate 1,2-dioxygenase reductase component: benC.
- 4-Fluorocyclohexadiene-cis,cis-1,2-diol-1-carboxylate => 4-Fluorocatechol. 4-Fluorocyclohexadiene-cis,cis-1,2-diol-1-carboxylate + NAD+ <=> 4-Fluorocatechol + NADH + CO2 + H+ (R08113, EC 1.3.1.25). Catalysed by dihydroxycyclohexadiene carboxylate dehydrogenase: BTHA_4621.

Modules complete in this genome:
- Homoprotocatechuate degradation, homoprotocatechuate => 2-oxohept-3-enedioate (M00533)
- Benzoate degradation, benzoate => catechol / methylbenzoate => methylcatechol (M00551)
- Catechol ortho-cleavage, catechol => 3-oxoadipate (M00568)
